One subsystem of Gut microbiome atlas model msp_1028c, a genome-scale metabolic model of Prevotella intermedia (metagenomic species pangenome msp_1028c): 3 reactions.
The model file names no subsystems; reactions are grouped by the subsystem or pathway that their identifiers have in BiGG, VMH, KEGG or MetaCyc, so a group may be only a fragment of its pathway.

reaction | equation | compartment | EC | gene rule | PMID
L-Glutamate racemase | L-Glutamate ⇌ D-Glutamate | cytosol | 5.1.1.3 | - | -
UDP-N-acetylmuramoyl-L-alanine:D-glutamate ligase(ADP-forming) | ATP + D-Glutamate + UDP-N-acetylmuramoyl-L-alanine → ADP + Phosphate + H+ + UDP-N-acetylmuramoyl-L-alanyl-D-glutamate | cytosol | 6.3.2.9 | - | -
UDP-N-acetylmuramate:L-alanine ligase (ADP-forming) | ATP + L-Alanine + UDP-MurNAc → ADP + Phosphate + H+ + UDP-N-acetylmuramoyl-L-alanine | cytosol | 6.3.2.8 | - | -

Subsystem: D-Glutamine and D-glutamate metabolism